One subsystem of Gramella_0 (cgj-tang/MAMBO_MCMC_run), a genome-scale metabolic model of Christiangramia forsetii KT0803: 54 reactions and 40 genes.
The model file names no subsystems; reactions are grouped by the subsystem or pathway that their identifiers have in BiGG, VMH, KEGG or MetaCyc, so a group may be only a fragment of its pathway.

1. guanosine 3 5 bisdiphosphate 3 diphosphohydrolase, EC 3.1.7.2
   H2O + Guanosine 3',5'-bis(diphosphate) -> PPi + GDP  (cytosol_0)
   Genes: fig|411154.11.peg.751

2. ATP:AMP phosphotransferase, EC 2.7.4.3
   ATP + AMP + H+ <-> 2 ADP  (cytosol_0)
   Genes: fig|411154.11.peg.2771

3. 5 phosphoribosylamine diphosphate phospho alpha D ribosyltransferase glutamate amidating, EC 2.4.2.14
   H2O + L-Glutamine + PRPP -> PPi + L-Glutamate + H+ + 5-Phosphoribosylamine  (cytosol_0)
   Genes: (fig|411154.11.peg.3256) or (fig|411154.11.peg.2575)

4. 5-Phospho-D-ribosylamine:glycine ligase (ADP-forming), EC 6.3.4.13
   ATP + Glycine + 5-Phosphoribosylamine -> ADP + Phosphate + H+ + GAR  (cytosol_0)
   Genes: fig|411154.11.peg.3165

5. 10 Formyltetrahydrofolate 5 phosphoribosylglycinamide formyltransferase, EC 2.1.2.2
   10-Formyltetrahydrofolate + GAR <-> H+ + Tetrahydrofolate + N-Formyl-GAR  (cytosol_0)
   Genes: (fig|411154.11.peg.3259) or (fig|411154.11.peg.3259)

6. 10 Formyltetrahydrofolate 5 phosphoribosyl 5 amino 4 imidazolecarboxamide formyltransferase, EC 2.1.2.3
   10-Formyltetrahydrofolate + AICAR <-> Tetrahydrofolate + FAICAR  (cytosol_0)
   Genes: (fig|411154.11.peg.2850) and (fig|411154.11.peg.2850)

7. IMP 1,2-hydrolase (decyclizing), EC 2.1.2.3, 3.5.4.10
   H2O + IMP <-> FAICAR  (cytosol_0)
   Genes: (fig|411154.11.peg.2850) and (fig|411154.11.peg.2850)

8. 5 Phosphoribosylformylglycinamide L glutamine amido ligase ADP forming, EC 6.3.5.3
   H2O + ATP + L-Glutamine + N-Formyl-GAR -> ADP + Phosphate + L-Glutamate + H+ + 5'-Phosphoribosylformylglycinamidine  (cytosol_0)
   Genes: (fig|411154.11.peg.1010) and unknown gene and (fig|411154.11.peg.1010)

9. 2 Formamido N1 5 phosphoribosylacetamidine cyclo ligase ADP forming, EC 6.3.3.1
   ATP + 5'-Phosphoribosylformylglycinamidine <-> ADP + Phosphate + H+ + AIR  (cytosol_0)
   Genes: (fig|411154.11.peg.457) or (fig|411154.11.peg.457)

10. ATP GDP phosphotransferase, EC 2.7.4.6
   ATP + GDP <-> ADP + GTP  (cytosol_0)
   Genes: fig|411154.11.peg.764

11. Adenosine 5'-monophosphate phosphohydrolase, EC 3.1.3.5
   H2O + AMP -> Phosphate + Adenosine  (cytosol_0)
   Genes: (fig|411154.11.peg.618) or (fig|411154.11.peg.1229) or (fig|411154.11.peg.1232) or (fig|411154.11.peg.619) or (fig|411154.11.peg.1226)

12. Adenosine ribohydrolase, EC 3.2.2.1, 3.2.2.7, 3.2.2.8
   H2O + Adenosine <-> D-Ribose + Adenine  (cytosol_0)
   Genes: fig|411154.11.peg.2953

13. AMP diphosphate phospho D ribosyltransferase, EC 2.4.2.7, 2.4.2.8
   PRPP + Adenine -> PPi + AMP + H+  (cytosol_0)
   Genes: fig|411154.11.peg.449

14. Adenosine phosphate alpha D ribosyltransferase, EC 2.4.2.1
   Phosphate + Adenosine <-> Adenine + Ribose 1-phosphate  (cytosol_0)
   Genes: (fig|411154.11.peg.1362) or (fig|411154.11.peg.3481) or (fig|411154.11.peg.1562)

15. Deoxyadenosine:orthophosphate ribosyltransferase, EC 2.4.2.1
   Phosphate + Deoxyadenosine <-> Adenine + deoxyribose-1-phosphate  (cytosol_0)
   Genes: (fig|411154.11.peg.1362) or (fig|411154.11.peg.3481) or (fig|411154.11.peg.1562)

16. Deoxyguanosine:orthophosphate ribosyltransferase, EC 2.4.2.1, 2.4.2.4
   Phosphate + Deoxyguanosine <-> Guanine + deoxyribose-1-phosphate  (cytosol_0)
   Genes: (fig|411154.11.peg.1362) or (fig|411154.11.peg.1562) or (fig|411154.11.peg.3481)

17. guanosine phosphate alpha D ribosyltransferase, EC 2.4.2.1, 2.4.2.15
   Phosphate + Guanosine <-> Guanine + Ribose 1-phosphate  (cytosol_0)
   Genes: (fig|411154.11.peg.1362) or (fig|411154.11.peg.3481) or (fig|411154.11.peg.1562)

18. GMP diphosphate 5 phospho alpha D ribosyltransferase, EC 2.4.2.22, 2.4.2.7, 2.4.2.8
   PRPP + Guanine -> PPi + H+ + GMP  (cytosol_0)
   Genes: fig|411154.11.peg.2771

19. Guanosine 5'-monophosphate phosphohydrolase, EC 3.1.3.5
   H2O + GMP -> Phosphate + Guanosine  (cytosol_0)
   Genes: (fig|411154.11.peg.1229) or (fig|411154.11.peg.1232) or (fig|411154.11.peg.618) or (fig|411154.11.peg.619) or (fig|411154.11.peg.1226)

20. ATP GMP phosphotransferase, EC 2.7.4.8
   ATP + H+ + GMP <-> ADP + GDP  (cytosol_0)
   Genes: (fig|411154.11.peg.3309) or (fig|411154.11.peg.3309)

21. Guanine aminohydrolase, EC 3.5.4.3
   H2O + H+ + Guanine -> NH3 + XAN  (cytosol_0)
   Genes: fig|411154.11.peg.1542

22. hypoxanthine NAD oxidoreductase, EC 1.17.1.4
   H2O + NAD + HYXN <-> NADH + H+ + XAN  (cytosol_0)
   Genes: fig|411154.11.peg.427

23. xanthine:NAD+ oxidoreductase, EC 1.1.1.204, 1.17.1.4
   H2O + NAD + XAN -> NADH + H+ + Urate  (cytosol_0)
   Genes: fig|411154.11.peg.427

24. XMP:pyrophosphate phosphoribosyltransferase, EC 2.4.2.22, 2.4.2.8
   PRPP + XAN -> PPi + H+ + XMP  (cytosol_0)
   Genes: fig|411154.11.peg.2771

25. Xanthosine 5'-phosphate phosphohydrolase, EC 3.1.3.5
   H2O + XMP -> Phosphate + Xanthosine  (cytosol_0)
   Genes: (fig|411154.11.peg.1229) or (fig|411154.11.peg.1232) or (fig|411154.11.peg.618) or (fig|411154.11.peg.619) or (fig|411154.11.peg.1226)

26. Xanthosine:orthophosphate ribosyltransferase, EC 2.4.2.-, 2.4.2.1
   Phosphate + Xanthosine <-> XAN + Ribose 1-phosphate  (cytosol_0)
   Genes: (fig|411154.11.peg.3481) or (fig|411154.11.peg.1562) or (fig|411154.11.peg.1362)

27. inosine phosphate alpha D ribosyltransferase, EC 2.4.2.1, 2.4.2.15
   Phosphate + Inosine <-> HYXN + Ribose 1-phosphate  (cytosol_0)
   Genes: (fig|411154.11.peg.1362) or (fig|411154.11.peg.1562) or (fig|411154.11.peg.3481)

28. IMP diphosphate phospho D ribosyltransferase, EC 2.4.2.8
   PRPP + HYXN -> PPi + H+ + IMP  (cytosol_0)
   Genes: fig|411154.11.peg.2771

29. IMP:L-aspartate ligase (GDP-forming), EC 6.3.4.4
   GTP + L-Aspartate + IMP -> Phosphate + GDP + 2 H+ + Adenylosuccinate  (cytosol_0)
   Genes: fig|411154.11.peg.749

30. N6 1 2 dicarboxyethylAMP AMP lyase fumarate forming, EC 4.3.2.2
   Adenylosuccinate <-> AMP + Fumarate  (cytosol_0)
   Genes: (fig|411154.11.peg.1052) or (fig|411154.11.peg.1052)

31. 1 5 Phosphoribosyl 5 amino 4 N succinocarboxamide imidazole AMP lyase, EC 4.3.2.2
   SAICAR <-> H+ + Fumarate + AICAR  (cytosol_0)
   Genes: (fig|411154.11.peg.1052) or (fig|411154.11.peg.1052)

32. Inosine 5'-monophosphate phosphohydrolase, EC 3.1.3.5, 3.1.3.99
   H2O + IMP -> Phosphate + Inosine  (cytosol_0)
   Genes: (fig|411154.11.peg.618) or (fig|411154.11.peg.1232) or (fig|411154.11.peg.1229) or (fig|411154.11.peg.1226) or (fig|411154.11.peg.619)

33. IMP:NAD+ oxidoreductase, EC 1.1.1.205
   H2O + NAD + IMP <-> NADH + H+ + XMP  (cytosol_0)
   Genes: fig|411154.11.peg.2422

34. Deoxyinosine:orthophosphate ribosyltransferase, EC 2.4.2.1, 2.4.2.4
   Phosphate + Deoxyinosine <-> HYXN + deoxyribose-1-phosphate  (cytosol_0)
   Genes: (fig|411154.11.peg.1362) or (fig|411154.11.peg.1562) or (fig|411154.11.peg.3481)

35. ATP:adenosine 5'-phosphotransferase, EC 2.7.1.20, 2.7.1.74
   ATP + Adenosine <-> ADP + AMP + H+  (cytosol_0)
   Genes: fig|411154.11.peg.631

36. Carbamoyl-phosphate:oxamate carbamoyltransferase, EC 2.1.3.5
   Carbamoylphosphate + Oxamate <-> Phosphate + Oxalurate  (cytosol_0)
   Genes: fig|411154.11.peg.2028

37. 1 5 Phosphoribosyl 5 amino 4 carboxyimidazole L aspartate ligase ADP forming, EC 6.3.2.6
   ATP + L-Aspartate + 5'-Phosphoribosyl-4-carboxy-5-aminoimidazole -> ADP + Phosphate + H+ + SAICAR  (cytosol_0)
   Genes: (fig|411154.11.peg.1838) or (fig|411154.11.peg.457)

38. ATP IDP phosphotransferase, EC 2.7.4.6
   ATP + IDP <-> ADP + ITP  (cytosol_0)
   Genes: fig|411154.11.peg.764

39. ADPribose ribophosphohydrolase, EC 3.6.1.-, 3.6.1.13, 3.6.1.21
   H2O + ADPribose -> AMP + 2 H+ + ribose-5-phosphate  (cytosol_0)
   Genes: fig|411154.11.peg.1460

40. 2 Deoxyadenosine 5 diphosphate oxidized thioredoxin 2 oxidoreductase, EC 1.17.4.1
   ADP + trdrd -> H2O + dADP + trdox  (cytosol_0)
   Genes: (fig|411154.11.peg.3353) or (fig|411154.11.peg.3352)

41. ATP dAMP phosphotransferase, EC 2.7.4.11, 2.7.4.3
   ATP + H+ + dAMP <-> ADP + dADP  (cytosol_0)
   Genes: fig|411154.11.peg.2771

42. ATP dADP phosphotransferase, EC 2.7.4.6
   ATP + dADP <-> ADP + dATP  (cytosol_0)
   Genes: fig|411154.11.peg.764

43. ATP:sulfate adenylyltransferase, EC 2.7.7.4
   ATP + Sulfate <-> PPi + APS  (cytosol_0)
   Genes: (fig|411154.11.peg.318) or (fig|411154.11.peg.319)

44. ATP GTP 3 diphosphotransferase, EC 2.7.6.5
   ATP + GTP <-> AMP + 2 H+ + Guanosine 5'-triphosphate,3'-diphosphate  (cytosol_0)
   Genes: fig|411154.11.peg.751

45. ATP diphosphate lyase cyclizing 3 5 cyclic AMP forming, EC 4.6.1.1
   ATP -> PPi + H+ + cAMP  (cytosol_0)
   Genes: ((fig|411154.11.peg.39) or (fig|411154.11.peg.18)) or ((fig|411154.11.peg.39) or (fig|411154.11.peg.18))

46. 2 Deoxyguanosine 5 diphosphate oxidized thioredoxin 2 oxidoreductase, EC 1.17.4.1
   GDP + trdrd -> H2O + dGDP + trdox  (cytosol_0)
   Genes: (fig|411154.11.peg.3353) or (fig|411154.11.peg.3352)

47. ATP:(d)GMP phosphotransferase, EC 2.7.4.12, 2.7.4.8
   ATP + H+ + dGMP <-> ADP + dGDP  (cytosol_0)
   Genes: (fig|411154.11.peg.3309) or (fig|411154.11.peg.3309)

48. ATP dGDP phosphotransferase, EC 2.7.4.6
   ATP + dGDP <-> ADP + dGTP  (cytosol_0)
   Genes: fig|411154.11.peg.764

49. 5-Hydroxyisourate amidohydrolase, EC 3.5.2.17
   H2O + 5-Hydroxyisourate -> H+ + 5-Hydroxy-2-oxo-4-ureido-2,5-dihydro-1H-imidazole-5-carboxylate  (cytosol_0)
   Genes: (fig|411154.11.peg.109) or (fig|411154.11.peg.1400)

50. rxn04457
   5-Hydroxy-2-oxo-4-ureido-2,5-dihydro-1H-imidazole-5-carboxylate -> CO2 + (R)-Allantoin  (cytosol_0)
   Genes: unknown gene

51. 2'-Deoxyguanosine 5'-monophosphate phosphohydrolase, EC 3.1.3.5
   H2O + dGMP -> Phosphate + Deoxyguanosine  (cytosol_0)
   Genes: (fig|411154.11.peg.619) or (fig|411154.11.peg.1226) or (fig|411154.11.peg.618) or (fig|411154.11.peg.1229) or (fig|411154.11.peg.1232)

52. ATP:deoxyguanosine 5'-phosphotransferase, EC 2.7.1.113
   ATP + Deoxyguanosine <-> ADP + H+ + dGMP  (cytosol_0)
   Genes: (((fig|411154.11.peg.243) or (fig|411154.11.peg.297)) and ((fig|411154.11.peg.297) or (fig|411154.11.peg.243))) or ((fig|411154.11.peg.297) or (fig|411154.11.peg.243))

53. ATP:deoxyadenosine 5'-phosphotransferase, EC 2.7.1.76
   ATP + Deoxyadenosine <-> ADP + H+ + dAMP  (cytosol_0)
   Genes: ((fig|411154.11.peg.243) or (fig|411154.11.peg.297)) and ((fig|411154.11.peg.297) or (fig|411154.11.peg.243))

54. 2'-Deoxyadenosine 5'-monophosphate phosphohydrolase, EC 3.1.3.5
   H2O + dAMP -> Phosphate + Deoxyadenosine  (cytosol_0)
   Genes: (fig|411154.11.peg.1232) or (fig|411154.11.peg.1229) or (fig|411154.11.peg.618) or (fig|411154.11.peg.1226) or (fig|411154.11.peg.619)

Subsystem: Purine metabolism